argininebiosynthesisIV in an organism or community that the file does not name
Subsystem of PlantCoreMetabolism v2.0.0 (corihart/Thesis_code), a genome-scale metabolic model of an organism or community that the file does not name. It holds 4 reactions.

1. ORNITHINE-GLU-AMINOTRANSFERASE-RXN:Ornithine--oxo-acid aminotransferase (ORNITHINE_GLU_AMINOTRANSFERASE_RXN_m), EC 2.6.1.13
   L-ORNITHINE + 2-KETOGLUTARATE <-> L-Glutamate + L GLUTAMATE GAMMA SEMIALDEHYDE  (mitochondrion)

2. ORNCARBAMTRANSFER-RXN:Ornithine carbamoyltransferase (ORNCARBAMTRANSFER_RXN_p), EC 2.1.3.3
   L-ORNITHINE + CARBAMOYL-P <-> H+ + L-CITRULLINE + Pi  (plastid)

3. ARGSUCCINSYN-RXN:argininosuccinate synthetase (ARGSUCCINSYN_RXN_p), EC 6.3.4.5
   0.9 ATP + 0.1 aATP + L-ASPARTATE + L-CITRULLINE -> 1.55 H+ + AMP + 0.45 bPPI + L-ARGININO-SUCCINATE + 0.55 PPi  (plastid)

4. ARGSUCCINLYA-RXN:Argininosuccinate lyase (ARGSUCCINLYA_RXN_p), EC 4.3.2.1
   L-ARGININO-SUCCINATE -> 0.07 ARG + 0.93 L-Arginine + Fumarate + 0.07 H+  (plastid)